One subsystem of Model Exported from COBRA Toolbox (emilpaulitz/PCM), a genome-scale metabolic model of Arabidopsis thaliana: 45 reactions and 13 genes.

reaction | equation | compartment | EC | gene rule | PMID
N6-(1,2-dicarboxyethyl)AMP AMP-lyase (fumarate-forming) | adenylo-succinate -> Adenosine 5-monophosphate + Fumarate | chloroplast | 4.3.2.2 | AT1G36280 or AT4G18440 | -
ATP:AMP phosphotransferase | Adenosine 5-triphosphate + Adenosine 5-monophosphate <-> 2 Adenosine 5-diphosphate | chloroplast | 2.7.4.3 | AT5G35170 | -
ATP:IDP phosphotransferase | Adenosine 5-triphosphate + H+, proton + IDP <-> Adenosine 5-diphosphate + ITP | chloroplast | 2.7.4.6 | NDPK3 or AT4G23895 or AT4G23900 or NDPK2 | -
ATP:UMP phosphotransferase | Adenosine 5-triphosphate + Uridine 5-phosphate <-> Adenosine 5-diphosphate + Uridine diphosphate | chloroplast | 2.7.4.14, 2.7.4.22 | AT3G18680 | -
ATP:dTDP phosphotransferase | Adenosine 5-triphosphate + H+, proton + dTDP <-> Adenosine 5-diphosphate + dTTP | chloroplast | 2.7.4.6 | NDPK3 or AT4G23900 or NDPK2 | -
ATP:dCDP phosphotransferase | Adenosine 5-triphosphate + H+, proton + dCDP <-> Adenosine 5-diphosphate + dCTP | chloroplast | 2.7.4.6 | NDPK3 or AT4G23900 or NDPK2 | -
ATP:dUDP phosphotransferase | Adenosine 5-triphosphate + dUDP <-> Adenosine 5-diphosphate + dUTP | chloroplast | 2.7.4.6 | NDPK3 or AT4G23900 or NDPK2 | -
ATP:GMP phosphotransferase | Adenosine 5-triphosphate + GMP <-> Adenosine 5-diphosphate + Guanosine diphosphate + 2 H+, proton | chloroplast | 2.7.4.8 | AT3G06200 | -
ATP:CMP phosphotransferase | Adenosine 5-triphosphate + Cytidine 5-monophosphate <-> Adenosine 5-diphosphate + CDP | chloroplast | 2.7.4.14, 2.7.4.25 | - | -
2'-deoxyadenosine 5'-diphosphate:oxidized-thioredoxin 2'-oxidoreductase | Adenosine 5-diphosphate + Thioredoxin -> H2O, water + dADP + Thioredoxin disulfide | chloroplast | 1.17.4.1 | - | -
ATP pyrophosphohydrolase | H2O, water + Adenosine 5-triphosphate -> Diphosphate, Pyrophosphate + Adenosine 5-monophosphate + H+, proton | chloroplast | 3.1.4.1, 3.6.1.8, 3.6.1.9 | - | -
AMP:diphosphate phospho-D-ribosyltransferase | Diphosphate, Pyrophosphate + Adenosine 5-monophosphate <-> 5-Phosphoribosyl 1-pyrophosphate + Adenine | chloroplast | 2.4.2.7 | APT1 | -
UMP:diphosphate phospho-alpha-D-ribosyltransferase | Diphosphate, Pyrophosphate + Uridine 5-phosphate <-> Uracil + 5-Phosphoribosyl 1-pyrophosphate | chloroplast | 2.4.2.9 | UPP | -
adenosine 5'-monophosphate phosphohydrolase | H2O, water + Adenosine 5-monophosphate -> Orthophosphate + Adenosine | chloroplast | 3.1.3.5 | - | -
ATP:adenosine 5'-phosphotransferase | Adenosine 5-triphosphate + Adenosine -> Adenosine 5-diphosphate + Adenosine 5-monophosphate + H+, proton | chloroplast | 2.7.1.20 | - | -
AMP aminohydrolase | H2O, water + Adenosine 5-monophosphate + H+, proton -> Ammonia + Inosine 5-Monophosphate | chloroplast | 3.5.4.17, 3.5.4.6 | - | -
IMP:NAD+ oxidoreductase | H2O, water + NAD+ + H+, proton + Inosine 5-Monophosphate <-> NADH + Xanthosine 5'-phosphate | chloroplast | 1.1.1.205 | - | -
xanthosine-5'-phosphate:L-glutamine amido-ligase (AMP-forming) | H2O, water + Adenosine 5-triphosphate + Glutamine + Xanthosine 5'-phosphate -> Diphosphate, Pyrophosphate + Adenosine 5-monophosphate + Glutamate + 2 H+, proton + GMP | chloroplast | 6.3.5.2 | - | -
ATP:dGDP phosphotransferase | Adenosine 5-triphosphate + H+, proton + dGDP -> Adenosine 5-diphosphate + dGTP | chloroplast | 2.7.4.6 | NDPK3 or AT4G23900 or NDPK2 | -
ATP:dTMP phosphotransferase | Adenosine 5-triphosphate + H+, proton + dTMP -> Adenosine 5-diphosphate + dTDP | chloroplast | 2.7.4.12, 2.7.4.9 | - | -
ATP:deoxyuridine 5'-phosphotransferase | Adenosine 5-triphosphate + H+, proton + Deoxyuridine -> Adenosine 5-diphosphate + dUMP | chloroplast | 2.7.1.145, 2.7.1.21 | - | -
5,10-methylenetetrahydrofolate,NADPH:dUMP C-methyltransferase | NADPH + H+, proton + 5,10-Methylenetetrahydrofolate + dUMP -> NADP+ + 5,6,7,8-Tetrahydrofolate + dTMP | chloroplast | 2.1.1.148 | - | -
2'-deoxyguanosine 5'-diphosphate:oxidized-thioredoxin 2'-oxidoreductase | Guanosine diphosphate + 3 H+, proton + Thioredoxin -> H2O, water + dGDP + Thioredoxin disulfide | chloroplast | 1.17.4.1 | - | -
GTP phosphohydrolase | H2O, water + Guanosine triphosphate -> Orthophosphate + Guanosine diphosphate + H+, proton | chloroplast | 3.6.1.5, 3.6.5.1, 3.6.5.2, 3.6.5.3 | - | -
2'-deoxycytidine diphosphate:oxidized-thioredoxin 2'-oxidoreductase | 3 H+, proton + CDP + Thioredoxin -> H2O, water + dCDP + Thioredoxin disulfide | chloroplast | 1.17.4.1 | - | -
cytidine-5'-monophosphate phosphohydrolase | H2O, water + Cytidine 5-monophosphate -> Orthophosphate + Cytidine | chloroplast | 3.1.3.5, 3.1.3.91 | - | -
ATP:cytidine 5'-phosphotransferase | Adenosine 5-triphosphate + Cytidine -> Adenosine 5-diphosphate + Cytidine 5-monophosphate + H+, proton | chloroplast | 2.7.1.213, 2.7.1.48 | UKL2 or UK/UPRT1 | -
dUTP nucleotidohydrolase | H2O, water + H+, proton + dUTP -> Diphosphate, Pyrophosphate + dUMP | chloroplast | 3.6.1.23 | - | -
cytidine aminohydrolase | H2O, water + H+, proton + Cytidine -> Ammonia + Uridine | chloroplast | 3.5.4.5 | - | -
ATP:uridine 5'-phosphotransferase | Adenosine 5-triphosphate + Uridine -> Adenosine 5-diphosphate + H+, proton + Uridine 5-phosphate | chloroplast | 2.7.1.213, 2.7.1.48 | UKL2 or UK/UPRT1 | -
UTP:formate 2'-oxidoreductase | Formate + Uridine triphosphate + H+, proton -> H2O, water + CO2, carbon dioxide + dUTP | chloroplast | 1.1.98.6 | - | -
uridine 5'-monophosphate phosphohydrolase | H2O, water + Uridine 5-phosphate -> Orthophosphate + Uridine | chloroplast | 3.1.3.5 | - | -
GTP:uridine 5'-phosphotransferase | Guanosine triphosphate + Uridine -> Guanosine diphosphate + H+, proton + Uridine 5-phosphate | chloroplast | 2.7.1.48 | UKL2 or UK/UPRT1 | -
ATP:guanosine 5'-phosphotransferase | Adenosine 5-triphosphate + H+, proton + Guanosine -> Adenosine 5-diphosphate + GMP | chloroplast | 2.7.1.73 | - | -
guanosine 5'-monophosphate phosphohydrolase | H2O, water + GMP -> Orthophosphate + 2 H+, proton + Guanosine | chloroplast | 3.1.3.5 | - | -
deoxycytidine aminohydrolase | H2O, water + H+, proton + Deoxycytidine -> Ammonia + Deoxyuridine | chloroplast | 3.5.4.5 | - | -
dCMP aminohydrolase | H2O, water + H+, proton + dCMP -> Ammonia + dUMP | chloroplast | 3.5.4.12 | - | -
ATP:GDP phosphotransferase | Adenosine 5-triphosphate + Guanosine diphosphate -> Adenosine 5-diphosphate + Guanosine triphosphate | chloroplast | 2.7.4.6 | NDPK3 or AT4G23895 or AT4G23900 or NDPK2 | -
GTP:cytidine 5'-phosphotransferase | Guanosine triphosphate + Cytidine -> Guanosine diphosphate + Cytidine 5-monophosphate + H+, proton | chloroplast | 2.7.1.48 | UKL2 or UK/UPRT1 | -
dCTP aminohydrolase | H2O, water + dCTP -> Ammonia + 3 H+, proton + dUTP | chloroplast | 3.5.4.13 | - | -
xanthosine-5'-phosphate:ammonia ligase (AMP-forming) | Adenosine 5-triphosphate + Ammonia + Xanthosine 5'-phosphate -> Diphosphate, Pyrophosphate + Adenosine 5-monophosphate + 2 H+, proton + GMP | chloroplast | 6.3.5.2 | - | -
ATP:dADP phosphotransferase | Adenosine 5-triphosphate + dADP -> Adenosine 5-diphosphate + dATP | chloroplast | 2.7.4.6 | NDPK3 or AT4G23895 or AT4G23900 or NDPK2 | -
ATP:CDP phosphotransferase | Adenosine 5-triphosphate + CDP -> Adenosine 5-diphosphate + Cytidine triphosphate | chloroplast | 2.7.4.6 | NDPK3 or AT4G23895 or AT4G23900 or NDPK2 | -
ATP:UDP phosphotransferase | Adenosine 5-triphosphate + Uridine diphosphate -> Adenosine 5-diphosphate + Uridine triphosphate | chloroplast | 2.7.4.6 | NDPK3 or AT4G23895 or AT4G23900 or NDPK2 | -
2'-deoxyuridine 5'-diphosphate:oxidized-thioredoxin 2'-oxidoreductase | Uridine diphosphate + Thioredoxin -> H2O, water + dUDP + Thioredoxin disulfide | chloroplast | 1.17.4.1 | - | -

Subsystem: Nucleotide metabolism